Pathway: Nucleotide metabolism - Bacillus amyloliquefaciens IT-45
KEGG pathway bami01232
Organism: Bacillus amyloliquefaciens IT-45 (Prokaryotes > Bacteria > Bacilli > Bacillus)
Derived from the reference map by orthology, which does not show that the pathway is active here.
Class: Pathway map

[Deoxyribonucleotide biosynthesis, ADP/GDP/CDP/UDP => dATP/dGTP/dCTP/dUTP (module M00053, complete in this genome)]
(1) ADP => dADP. dADP + Thioredoxin disulfide + H2O <=> Thioredoxin + ADP (R02017, EC 1.17.4.1). Catalysed by ribonucleoside-diphosphate reductase alpha chain: KSO_010745; ribonucleoside-diphosphate reductase beta chain: nrdF (KSO_010740).
(2) dADP <=> dATP. ATP + dADP <=> ADP + dATP (R01137, EC 2.7.4.6). Catalysed by nucleoside-diphosphate kinase: ndk (KSO_008975).
(3) New starting compound: GDP => dGDP. dGDP + Thioredoxin disulfide + H2O <=> GDP + Thioredoxin (R02019, EC 1.17.4.1). Catalysed by ribonucleoside-diphosphate reductase alpha chain: KSO_010745; ribonucleoside-diphosphate reductase beta chain: nrdF.
(4) dGDP <=> dGTP. ATP + dGDP <=> ADP + dGTP (R01857, EC 2.7.4.6). Catalysed by nucleoside-diphosphate kinase: ndk.
(5) New starting compound: CDP => dCDP. dCDP + Thioredoxin disulfide + H2O <=> Thioredoxin + CDP (R02024, EC 1.17.4.1). Catalysed by ribonucleoside-diphosphate reductase alpha chain: KSO_010745; ribonucleoside-diphosphate reductase beta chain: nrdF.
(6) dCDP <=> dCTP. ATP + dCDP <=> ADP + dCTP (R02326, EC 2.7.4.6). Catalysed by nucleoside-diphosphate kinase: ndk.
(7) New starting compound: UDP <=> dUDP. dUDP + Thioredoxin disulfide + H2O <=> Thioredoxin + UDP (R02018, EC 1.17.4.1). Catalysed by ribonucleoside-diphosphate reductase alpha chain: KSO_010745; ribonucleoside-diphosphate reductase beta chain: nrdF.
(8) dUDP <=> dUTP. ATP + dUDP <=> ADP + dUTP (R02331, EC 2.7.4.6). Catalysed by nucleoside-diphosphate kinase: ndk.

[Pyrimidine deoxyribonucleotide biosynthesis, UDP => dTTP (module M00938, complete in this genome)]
(1) UDP <=> dUDP. Reaction R02018 (KSO_010745, nrdF), as in step 7 of module M00053.
(2) dUDP <=> dUTP. Reaction R02331 (ndk), as in step 8 of module M00053.
(3) dUTP => dUMP. dUTP + H2O <=> dUMP + Diphosphate (R02100, EC 3.6.1.23). Catalysed by dUTP diphosphatase: KSO_010560.
(4) dUMP => dTMP. dUMP + 5,10-Methylenetetrahydrofolate <=> Dihydrofolate + dTMP (R02101, EC 2.1.1.45). Catalysed by thymidylate synthase: thyA (KSO_009450).
(5) dTMP => dTDP. ATP + dTMP <=> ADP + dTDP (R02094, EC 2.7.4.9). Catalysed by dTMP kinase: tmk (KSO_019260).
(6) dTDP <=> dTTP. ATP + dTDP <=> ADP + dTTP (R02093, EC 2.7.4.6). Catalysed by nucleoside-diphosphate kinase: ndk.

[Guanine ribonucleotide biosynthesis, IMP => GDP,GTP (module M00050, complete in this genome)]
(1) IMP => Xanthosine 5'-phosphate. IMP + NAD+ + H2O <=> Xanthosine 5'-phosphate + NADH + H+ (R01130, EC 1.1.1.205). Catalysed by IMP dehydrogenase: KSO_019365.
(2) Xanthosine 5'-phosphate => GMP. ATP + Xanthosine 5'-phosphate + Ammonia <=> AMP + Diphosphate + GMP (R01230, EC 6.3.5.2). Catalysed by GMP synthase (glutamine-hydrolysing): guaA (KSO_016395). Alternatively: ATP + Xanthosine 5'-phosphate + L-Glutamine + H2O <=> AMP + Diphosphate + GMP + L-Glutamate (R01231, EC 6.3.5.2). Catalysed by GMP synthase (glutamine-hydrolysing): guaA.
(3) GMP <=> GDP. ATP + GMP <=> ADP + GDP (R00332, EC 2.7.4.8). Catalysed by guanylate kinase: gmk (KSO_011600).
(4) GDP <=> GTP. ATP + GDP <=> ADP + GTP (R00330, EC 2.7.4.6). Catalysed by nucleoside-diphosphate kinase: ndk.

[Pyrimidine ribonucleotide biosynthesis, UMP => UDP/UTP,CDP/CTP (module M00052, complete in this genome)]
(1) UMP <=> UDP. ATP + UMP <=> ADP + UDP (R00158, EC 2.7.4.22). Catalysed by uridylate kinase: pyrH (KSO_011175).
(2) UDP <=> UTP. ATP + UDP <=> ADP + UTP (R00156, EC 2.7.4.6). Catalysed by nucleoside-diphosphate kinase: ndk.
(3) UTP => CTP. ATP + UTP + Ammonia <=> ADP + Orthophosphate + CTP (R00571, EC 6.3.4.2). Catalysed by CTP synthase: pyrG (KSO_001870). Alternatively: ATP + UTP + L-Glutamine + H2O <=> ADP + Orthophosphate + CTP + L-Glutamate (R00573, EC 6.3.4.2). Catalysed by CTP synthase: pyrG.
(4) CTP <=> CDP. ATP + CDP <=> ADP + CTP (R00570, EC 2.7.4.6). Catalysed by nucleoside-diphosphate kinase: ndk.

[Adenine ribonucleotide biosynthesis, IMP => ADP,ATP (module M00049, complete in this genome)]
(1) IMP => N6-(1,2-Dicarboxyethyl)-AMP. GTP + IMP + L-Aspartate <=> GDP + Orthophosphate + N6-(1,2-Dicarboxyethyl)-AMP (R01135, EC 6.3.4.4). Catalysed by adenylosuccinate synthase: KSO_000355.
(2) N6-(1,2-Dicarboxyethyl)-AMP => AMP. N6-(1,2-Dicarboxyethyl)-AMP <=> Fumarate + AMP (R01083, EC 4.3.2.2). Catalysed by adenylosuccinate lyase: KSO_016350.
(3) AMP <=> ADP. ATP + AMP <=> 2 ADP (R00127, EC 2.7.4.3). Catalysed by adenylate kinase: adk (KSO_018715).
(4) ADP <=> ATP. ATP + NDP <=> ADP + Nucleoside triphosphate (R00331, EC 2.7.4.6). Catalysed by nucleoside-diphosphate kinase: ndk.

[Adenine ribonucleotide degradation, AMP => Urate (module M00958, partly present)]
(1) AMP => IMP. Reaction R00181. No gene is listed for this step.
(2) IMP => Inosine. IMP + H2O <=> Inosine + Orthophosphate (R01126, EC 3.1.3.5). Catalysed by 5'-nucleotidase: KSO_004405, KSO_015150; 2',3'-cyclic-nucleotide 2'-phosphodiesterase / 3'-nucleotidase / 5'-nucleotidase: KSO_015790.
(3) From the substrate of step 1: AMP => Adenosine. AMP + H2O <=> Adenosine + Orthophosphate (R00183, EC 3.1.3.5). Catalysed by 5'-nucleotidase: KSO_004405, KSO_015150; 2',3'-cyclic-nucleotide 2'-phosphodiesterase / 3'-nucleotidase / 5'-nucleotidase: KSO_015790.
(4) Adenosine => Inosine. Adenosine + H2O <=> Inosine + Ammonia (R01560, EC 3.5.4.4). Catalysed by purine-nucleoside/S-methyl-5'-thioadenosine phosphorylase / adenosine deaminase: KSO_011765.
(5) Inosine <=> Hypoxanthine. Inosine + Orthophosphate <=> Hypoxanthine + alpha-D-Ribose 1-phosphate (R01863, EC 2.4.2.1). Catalysed by purine-nucleoside phosphorylase: KSO_008600; purine-nucleoside phosphorylase: deoD (KSO_009635); purine-nucleoside/S-methyl-5'-thioadenosine phosphorylase / adenosine deaminase: KSO_011765.
(6) Hypoxanthine => Xanthine. Reaction R01768 or R01769. No gene is listed for this step.
(7) Xanthine => Urate. Reaction R02103 or R02107. No gene is listed for this step.

[Guanine ribonucleotide degradation, GMP => Urate (module M00959, partly present)]
(1) GMP => Guanosine. GMP + H2O <=> Guanosine + Orthophosphate (R01227, EC 3.1.3.5). Catalysed by 5'-nucleotidase: KSO_004405, KSO_015150; 2',3'-cyclic-nucleotide 2'-phosphodiesterase / 3'-nucleotidase / 5'-nucleotidase: KSO_015790.
(2) Guanosine <=> Guanine. Guanosine + Orthophosphate <=> Guanine + alpha-D-Ribose 1-phosphate (R02147, EC 2.4.2.1). Catalysed by purine-nucleoside phosphorylase: KSO_008600; purine-nucleoside phosphorylase: deoD; purine-nucleoside/S-methyl-5'-thioadenosine phosphorylase / adenosine deaminase: KSO_011765.
(3) Guanine => Xanthine. Reaction R01676. No gene is listed for this step.
(4) Xanthine => Urate. Reaction R02103 or R02107. No gene is listed for this step.

[Further reactions]
- Adenine <=> AMP. AMP + Diphosphate <=> Adenine + 5-Phospho-alpha-D-ribose 1-diphosphate (R00190, EC 2.4.2.7). Catalysed by adenine phosphoribosyltransferase: KSO_006705.
- Adenine => Hypoxanthine. Adenine + H2O <=> Hypoxanthine + Ammonia (R01244, EC 3.5.4.2). Catalysed by adenine deaminase: KSO_012230, KSO_016295.
- Hypoxanthine => IMP. IMP + Diphosphate <=> Hypoxanthine + 5-Phospho-alpha-D-ribose 1-diphosphate (R01132, EC 2.4.2.8). Catalysed by hypoxanthine phosphoribosyltransferase: KSO_019060.
- GMP => IMP. IMP + Ammonia + NADP+ <=> GMP + NADPH + H+ (R01134, EC 1.7.1.7). Catalysed by GMP reductase: KSO_004550.
- Deoxyguanosine => dGMP. ATP + Deoxyguanosine <=> ADP + dGMP (R01967, EC 2.7.1.113). Catalysed by deoxyguanosine kinase: KSO_019330.
- dGMP => Deoxyguanosine. dGMP + H2O <=> Deoxyguanosine + Orthophosphate (R01968, EC 3.1.3.5). Catalysed by 5'-nucleotidase: KSO_004405, KSO_015150; 2',3'-cyclic-nucleotide 2'-phosphodiesterase / 3'-nucleotidase / 5'-nucleotidase: KSO_015790.
- Deoxyguanosine <=> Guanine. Deoxyguanosine + Orthophosphate <=> Guanine + 2-Deoxy-D-ribose 1-phosphate (R01969, EC 2.4.2.1). Catalysed by purine-nucleoside phosphorylase: KSO_008600; purine-nucleoside phosphorylase: deoD.
- Guanine => GMP. GMP + Diphosphate <=> Guanine + 5-Phospho-alpha-D-ribose 1-diphosphate (R01229, EC 2.4.2.22, 2.4.2.8). Catalysed by hypoxanthine phosphoribosyltransferase: KSO_019060; xanthine phosphoribosyltransferase: KSO_009290.
- dGMP <=> dGDP. ATP + dGMP <=> ADP + dGDP (R02090, EC 2.7.4.8). Catalysed by guanylate kinase: gmk.
- Uracil => UMP. UMP + Diphosphate <=> Uracil + 5-Phospho-alpha-D-ribose 1-diphosphate (R00966, EC 2.4.2.9). Catalysed by uracil phosphoribosyltransferase: upp (KSO_002000); pyrimidine operon attenuation protein / uracil phosphoribosyltransferase: KSO_011710.
- UMP => Uridine. UMP + H2O <=> Uridine + Orthophosphate (R00963, EC 3.1.3.5). Catalysed by 5'-nucleotidase: KSO_004405, KSO_015150; 2',3'-cyclic-nucleotide 2'-phosphodiesterase / 3'-nucleotidase / 5'-nucleotidase: KSO_015790.
- Uridine => UMP. ATP + Uridine <=> ADP + UMP (R00964, EC 2.7.1.48). Catalysed by uridine kinase: KSO_006860.
- Uridine => UMP. GTP + Uridine <=> GDP + UMP (R00968, EC 2.7.1.48). Catalysed by uridine kinase: KSO_006860.
- Uridine <=> Uracil. Uridine + Orthophosphate <=> Uracil + alpha-D-Ribose 1-phosphate (R01876, EC 2.4.2.2). Catalysed by pyrimidine-nucleoside phosphorylase: KSO_000825.
- CMP => Cytidine. CMP + H2O <=> Cytidine + Orthophosphate (R00511, EC 3.1.3.5). Catalysed by 5'-nucleotidase: KSO_004405, KSO_015150; 2',3'-cyclic-nucleotide 2'-phosphodiesterase / 3'-nucleotidase / 5'-nucleotidase: KSO_015790.
- Cytidine => CMP. ATP + Cytidine <=> ADP + CMP (R00513, EC 2.7.1.48). Catalysed by uridine kinase: KSO_006860.
- CMP <=> CDP. ATP + CMP <=> ADP + CDP (R00512, EC 2.7.4.25). Catalysed by CMP/dCMP kinase: cmk (KSO_008890).
- Cytidine => CMP. GTP + Cytidine <=> GDP + CMP (R00517, EC 2.7.1.48). Catalysed by uridine kinase: KSO_006860.
- Cytidine => Uridine. Cytidine + H2O <=> Uridine + Ammonia (R01878, EC 3.5.4.5). Catalysed by cytidine deaminase: KSO_007585.
- Cytidine <=> Cytosine. Cytidine + Orthophosphate <=> Cytosine + alpha-D-Ribose 1-phosphate (R02296, EC 2.4.2.2). Catalysed by pyrimidine-nucleoside phosphorylase: KSO_000825.
- dCMP => dUMP. dCMP + H2O <=> dUMP + Ammonia (R01663, EC 3.5.4.12). Catalysed by dCMP deaminase: KSO_007445.
- dUMP => dUDP. ATP + dUMP <=> ADP + dUDP (R02098, EC 2.7.4.9). Catalysed by dTMP kinase: tmk.
- dUMP => Deoxyuridine. dUMP + H2O <=> Deoxyuridine + Orthophosphate (R02102, EC 3.1.3.5). Catalysed by 5'-nucleotidase: KSO_004405, KSO_015150; 2',3'-cyclic-nucleotide 2'-phosphodiesterase / 3'-nucleotidase / 5'-nucleotidase: KSO_015790.
- Deoxyuridine => dUMP. ATP + Deoxyuridine <=> ADP + dUMP (R02099, EC 2.7.1.21). Catalysed by thymidine kinase: KSO_001920.
- dCMP => Deoxycytidine. dCMP + H2O <=> Deoxycytidine + Orthophosphate (R01664, EC 3.1.3.5). Catalysed by 5'-nucleotidase: KSO_004405, KSO_015150; 2',3'-cyclic-nucleotide 2'-phosphodiesterase / 3'-nucleotidase / 5'-nucleotidase: KSO_015790.
- Deoxycytidine => dCMP. ATP + Deoxycytidine <=> ADP + dCMP (R01666, EC 2.7.1.74). Catalysed by deoxyadenosine/deoxycytidine kinase: KSO_019335.
- dCMP <=> dCDP. ATP + dCMP <=> ADP + dCDP (R01665, EC 2.7.4.25). Catalysed by CMP/dCMP kinase: cmk.
- Deoxycytidine => Deoxyuridine. Deoxycytidine + H2O <=> Deoxyuridine + Ammonia (R02485, EC 3.5.4.5). Catalysed by cytidine deaminase: KSO_007585.
- dTMP => Thymidine. dTMP + H2O <=> Thymidine + Orthophosphate (R01569, EC 3.1.3.5). Catalysed by 5'-nucleotidase: KSO_004405, KSO_015150; 2',3'-cyclic-nucleotide 2'-phosphodiesterase / 3'-nucleotidase / 5'-nucleotidase: KSO_015790.
- Thymidine => dTMP. ATP + Thymidine <=> ADP + dTMP (R01567, EC 2.7.1.21). Catalysed by thymidine kinase: KSO_001920.
- Thymidine <=> Thymine. Thymidine + Orthophosphate <=> Thymine + 2-Deoxy-D-ribose 1-phosphate (R01570, EC 2.4.2.2). Catalysed by pyrimidine-nucleoside phosphorylase: KSO_000825.
- dTTP => dTMP. dTTP + H2O <=> dTMP + Diphosphate (R11323, EC 3.6.1.-). Catalysed by nucleoside triphosphate pyrophosphatase: KSO_006505.
- Adenosine <=> Adenine. Adenosine + Orthophosphate <=> Adenine + alpha-D-Ribose 1-phosphate (R01561, EC 2.4.2.1). Catalysed by purine-nucleoside phosphorylase: KSO_008600; purine-nucleoside phosphorylase: deoD; purine-nucleoside/S-methyl-5'-thioadenosine phosphorylase / adenosine deaminase: KSO_011765.
- Xanthine => Xanthosine 5'-phosphate. Xanthosine 5'-phosphate + Diphosphate <=> Xanthine + 5-Phospho-alpha-D-ribose 1-diphosphate (R02142, EC 2.4.2.22, 2.4.2.8). Catalysed by hypoxanthine phosphoribosyltransferase: KSO_019060; xanthine phosphoribosyltransferase: KSO_009290.
- Xanthosine 5'-phosphate => Xanthosine. Xanthosine 5'-phosphate + H2O <=> Xanthosine + Orthophosphate (R02719, EC 3.1.3.5). Catalysed by 5'-nucleotidase: KSO_004405, KSO_015150; 2',3'-cyclic-nucleotide 2'-phosphodiesterase / 3'-nucleotidase / 5'-nucleotidase: KSO_015790.
- Xanthosine <=> Xanthine. Xanthosine + Orthophosphate <=> Xanthine + alpha-D-Ribose 1-phosphate (R02297, EC 2.4.2.1). Catalysed by purine-nucleoside phosphorylase: KSO_008600; purine-nucleoside phosphorylase: deoD.
- UTP => UMP. UTP + H2O <=> UMP + Diphosphate (R00662, EC 3.6.1.-). Catalysed by nucleoside triphosphate pyrophosphatase: KSO_006505.
- CTP => CMP. CTP + H2O <=> CMP + Diphosphate (R00515, EC 3.6.1.-). Catalysed by nucleoside triphosphate pyrophosphatase: KSO_006505.
- XTP => Xanthosine 5'-phosphate. XTP + H2O <=> Xanthosine 5'-phosphate + Diphosphate (R02720, EC 3.6.1.66). Catalysed by XTP/dITP diphosphohydrolase: KSO_006335.
- dIDP <=> dITP. ATP + dIDP <=> ADP + dITP (R03530, EC 2.7.4.6). Catalysed by nucleoside-diphosphate kinase: ndk.
- dITP => 2'-Deoxyinosine 5'-phosphate. dITP + H2O <=> 2'-Deoxyinosine 5'-phosphate + Diphosphate (R03531, EC 3.6.1.66). Catalysed by XTP/dITP diphosphohydrolase: KSO_006335.
- 2'-Deoxyinosine 5'-phosphate => Deoxyinosine. 2'-Deoxyinosine 5'-phosphate + H2O <=> Deoxyinosine + Orthophosphate (R12958, EC 3.1.3.5). Catalysed by 5'-nucleotidase: KSO_004405, KSO_015150; 2',3'-cyclic-nucleotide 2'-phosphodiesterase / 3'-nucleotidase / 5'-nucleotidase: KSO_015790.
- Deoxyinosine <=> Hypoxanthine. Deoxyinosine + Orthophosphate <=> Hypoxanthine + 2-Deoxy-D-ribose 1-phosphate (R02748, EC 2.4.2.1). Catalysed by purine-nucleoside phosphorylase: KSO_008600; purine-nucleoside phosphorylase: deoD.
- IDP <=> ITP. ATP + IDP <=> ADP + ITP (R00722, EC 2.7.4.6). Catalysed by nucleoside-diphosphate kinase: ndk.
- dAMP <=> dADP. ATP + dAMP <=> ADP + dADP (R01547, EC 2.7.4.3). Catalysed by adenylate kinase: adk.
- dAMP => Deoxyadenosine. dAMP + H2O <=> Deoxyadenosine + Orthophosphate (R02088, EC 3.1.3.5). Catalysed by 5'-nucleotidase: KSO_004405, KSO_015150; 2',3'-cyclic-nucleotide 2'-phosphodiesterase / 3'-nucleotidase / 5'-nucleotidase: KSO_015790.
- Deoxyadenosine => dAMP. ATP + Deoxyadenosine <=> ADP + dAMP (R02089, EC 2.7.1.76). Catalysed by deoxyadenosine/deoxycytidine kinase: KSO_019335.
- Deoxyadenosine <=> Adenine. Deoxyadenosine + Orthophosphate <=> Adenine + 2-Deoxy-D-ribose 1-phosphate (R02557, EC 2.4.2.1). Catalysed by purine-nucleoside phosphorylase: KSO_008600; purine-nucleoside phosphorylase: deoD.

[Modules complete in this genome]
- Adenine ribonucleotide biosynthesis, IMP => ADP,ATP (M00049)
- Guanine ribonucleotide biosynthesis, IMP => GDP,GTP (M00050)
- Pyrimidine ribonucleotide biosynthesis, UMP => UDP/UTP,CDP/CTP (M00052)
- Deoxyribonucleotide biosynthesis, ADP/GDP/CDP/UDP => dATP/dGTP/dCTP/dUTP (M00053)
- Pyrimidine deoxyribonucleotide biosynthesis, UDP => dTTP (M00938)
